One subsystem of 1403336.3 (emmamglass/PATHGENN), a genome-scale metabolic model of Porphyromonas gingivalis AJW4: 4 reactions and 5 genes.
The model file names no subsystems; reactions are grouped by the subsystem or pathway that their identifiers have in BiGG, VMH, KEGG or MetaCyc, so a group may be only a fragment of its pathway.
Gene identifiers with a prefix, such as pstg:E8M01_18255, appear to be sequence matches in KEGG and can belong to other species.

- Vanillin + H2O + NAD <-> Vanillate + NADH + 2 H+ in the cytosol. vanillin:NAD oxidoreductase (EC 1.2.1.67), encoded by pstg:E8M01_18255.
- 3-Hydroxy-5-oxohexanoate + Acetyl-CoA <-> 3-Hydroxy-5-oxohexanoyl-CoA + Acetate in the cytosol. 3-hydroxy-5-oxohexanoyl-CoA:acetate CoA-transferase (EC 2.8.3.-, 2.8.3.8), encoded by pgt:PGTDC60_1133 or pgi:PG_1066.
- (S)-Mandelate + FMN <-> Benzoylformate + FMNH2 in the cytosol. (S)-2-Hydroxy-2-Phenylacetate:Acceptor 2-Oxidoreductase (EC 1.1.99.31), encoded by bhm:D558_0941.
- Benzamide + H2O -> Benzoate + NH3 in the cytosol. Acylamide aminohydrolase (EC 3.5.1.4), encoded by lagg:B0E33_10030.

Genes: pstg:E8M01_18255, pgt:PGTDC60_1133, pgi:PG_1066, bhm:D558_0941, lagg:B0E33_10030

Subsystem: Aminobenzoate degradation